A KEGG organism pathway
Organism: Antarcticirhabdus aurantiaca (Prokaryotes > Bacteria > Alphaproteobacteria > Antarcticirhabdus) (part 4 of 9)
Projected from a reference pathway through KEGG orthologs, so not all of it need apply to this organism.

## Reaction sequence 56 (genes listed for only part of it)
Step 19: (S)-3-Hydroxyoctanoyl-CoA <=> 3-Oxooctanoyl-CoA. (S)-3-Hydroxyoctanoyl-CoA + NAD+ <=> 3-Oxooctanoyl-CoA + NADH + H+ (R04745, EC 1.1.1.35). Catalysed by 3-hydroxyacyl-CoA dehydrogenase / enoyl-CoA hydratase / 3-hydroxybutyryl-CoA epimerase: OXU80_06215, OXU80_18285.
Step 20: 3-Oxooctanoyl-CoA <=> Hexanoyl-CoA + Acetyl-CoA. Reaction R04747. No gene is listed for this step.
Step 21: Hexanoyl-CoA <=> trans-Hex-2-enoyl-CoA. Hexanoyl-CoA + FAD <=> trans-Hex-2-enoyl-CoA + FADH2 (R04751, EC 1.3.8.7). Catalysed by acyl-CoA dehydrogenase: OXU80_25080.
Step 22: trans-Hex-2-enoyl-CoA <=> (S)-Hydroxyhexanoyl-CoA. (S)-Hydroxyhexanoyl-CoA <=> trans-Hex-2-enoyl-CoA + H2O (R04749, EC 4.2.1.17). Catalysed by enoyl-CoA hydratase: OXU80_15585; 3-hydroxyacyl-CoA dehydrogenase / enoyl-CoA hydratase / 3-hydroxybutyryl-CoA epimerase: OXU80_06215, OXU80_18285.
Step 23: (S)-Hydroxyhexanoyl-CoA <=> 3-Oxohexanoyl-CoA. (S)-Hydroxyhexanoyl-CoA + NAD+ <=> 3-Oxohexanoyl-CoA + NADH + H+ (R04748, EC 1.1.1.35). Catalysed by 3-hydroxyacyl-CoA dehydrogenase / enoyl-CoA hydratase / 3-hydroxybutyryl-CoA epimerase: OXU80_06215, OXU80_18285.
Step 24: 3-Oxohexanoyl-CoA <=> Butanoyl-CoA + Acetyl-CoA. Acetyl-CoA + Butanoyl-CoA <=> CoA + 3-Oxohexanoyl-CoA (R01177, EC 2.3.1.9). Catalysed by acetyl-CoA C-acetyltransferase: OXU80_06210, OXU80_06750, OXU80_17915, OXU80_18275.
Step 25: Butanoyl-CoA <=> Crotonoyl-CoA. Butanoyl-CoA + FAD <=> FADH2 + Crotonoyl-CoA (R01175, EC 1.3.8.7). Catalysed by acyl-CoA dehydrogenase: OXU80_25080.
Step 26: Crotonoyl-CoA <=> (S)-3-Hydroxybutanoyl-CoA. (S)-3-Hydroxybutanoyl-CoA <=> Crotonoyl-CoA + H2O (R03026, EC 4.2.1.150, 4.2.1.17). Catalysed by enoyl-CoA hydratase: OXU80_15585; short-chain-enoyl-CoA hydratase: OXU80_14585; 3-hydroxyacyl-CoA dehydrogenase / enoyl-CoA hydratase / 3-hydroxybutyryl-CoA epimerase: OXU80_06215, OXU80_18285.
Step 27: (S)-3-Hydroxybutanoyl-CoA <=> Acetoacetyl-CoA. (S)-3-Hydroxybutanoyl-CoA + NAD+ <=> Acetoacetyl-CoA + NADH + H+ (R01975, EC 1.1.1.35). Catalysed by 3-hydroxyacyl-CoA dehydrogenase / enoyl-CoA hydratase / 3-hydroxybutyryl-CoA epimerase: OXU80_06215, OXU80_18285.
Step 28: Acetoacetyl-CoA <=> Acetyl-CoA. 2 Acetyl-CoA <=> CoA + Acetoacetyl-CoA (R00238, EC 2.3.1.9). Catalysed by acetyl-CoA C-acetyltransferase: OXU80_06210, OXU80_06750, OXU80_17915, OXU80_18275.

## Reaction sequence 57 (genes listed for only part of it)
Step 1: CO2 + D-Ribulose 1,5-bisphosphate <=> 3-Phospho-D-glycerate. Reaction R00024. No gene is listed for this step.
Step 2: 3-Phospho-D-glycerate <=> 3-Phospho-D-glyceroyl phosphate. Reaction R01512 (OXU80_08545), as in step 4 of reaction sequence 10.
Step 3: 3-Phospho-D-glyceroyl phosphate <=> D-Glyceraldehyde 3-phosphate. Reaction R01061 (gap), as in step 5 of reaction sequence 10.
Step 4: D-Glyceraldehyde 3-phosphate <=> Glycerone phosphate. Reaction R01015 (tpiA), as in step 6 of reaction sequence 10.
Step 5: D-Glyceraldehyde 3-phosphate + Glycerone phosphate <=> D-Fructose 1,6-bisphosphate. Reaction R01068 (OXU80_17115), as in step 7 of reaction sequence 10.
Step 6: D-Fructose 1,6-bisphosphate <=> D-Fructose 6-phosphate. Reaction R00762 (OXU80_03280, glpX), as in step 8 of reaction sequence 10.
Step 7: D-Fructose 6-phosphate + D-Glyceraldehyde 3-phosphate <=> D-Erythrose 4-phosphate + D-Xylulose 5-phosphate. Reaction R01067 (tkt, OXU80_25290, OXU80_25295), as in step 8 of reaction sequence 2.
Step 8: D-Erythrose 4-phosphate + Glycerone phosphate <=> Sedoheptulose 1,7-bisphosphate. Sedoheptulose 1,7-bisphosphate <=> Glycerone phosphate + D-Erythrose 4-phosphate (R01829, EC 4.1.2.13). Catalysed by fructose-bisphosphate aldolase, class I: OXU80_17115.
Step 9: From the product of step 7: D-Erythrose 4-phosphate + D-Fructose 6-phosphate <=> Sedoheptulose 7-phosphate + D-Glyceraldehyde 3-phosphate. Reaction R08575 (tal), as in step 7 of reaction sequence 2.
Step 10: From the product of step 8: Sedoheptulose 1,7-bisphosphate <=> Sedoheptulose 7-phosphate. Sedoheptulose 1,7-bisphosphate + H2O <=> Sedoheptulose 7-phosphate + Orthophosphate (R01845, EC 3.1.3.11, 3.1.3.37). Catalysed by fructose-1,6-bisphosphatase II / sedoheptulose-1,7-bisphosphatase: glpX.
Step 11: Sedoheptulose 7-phosphate + D-Glyceraldehyde 3-phosphate <=> D-Ribose 5-phosphate + D-Xylulose 5-phosphate. Reaction R01641 (tkt, OXU80_25290, OXU80_25295), as in step 6 of reaction sequence 2.
Step 12: D-Ribose 5-phosphate <=> D-Ribulose 5-phosphate. Reaction R01056 (rpiA), as in step 5 of reaction sequence 2.
Step 13: From the product of step 11: D-Xylulose 5-phosphate <=> D-Ribulose 5-phosphate. Reaction R01529 (rpe), as in step 4 of reaction sequence 2.
Step 14: D-Ribulose 5-phosphate <=> D-Ribulose 1,5-bisphosphate. Reaction R01523. No gene is listed for this step.

## Reaction sequence 58 (genes listed for only part of it)
Step 1: Uroporphyrinogen III <=> Precorrin 2. 2 S-Adenosyl-L-methionine + Uroporphyrinogen III <=> 2 S-Adenosyl-L-homocysteine + Precorrin 2 (R03194, EC 2.1.1.107). Catalysed by uroporphyrin-III C-methyltransferase / precorrin-2 dehydrogenase / sirohydrochlorin ferrochelatase: cysG (OXU80_08910).
Step 2: Precorrin 2 <=> Sirohydrochlorin. Precorrin 2 + NAD+ <=> Sirohydrochlorin + NADH + H+ (R03947, EC 1.3.1.76). Catalysed by uroporphyrin-III C-methyltransferase / precorrin-2 dehydrogenase / sirohydrochlorin ferrochelatase: cysG.
Step 3: Sirohydrochlorin <=> Cobalt-sirohydrochlorin. Reaction R05807. No gene is listed for this step.
Step 4: Cobalt-sirohydrochlorin <=> Cobalt-factor III. Cobalt-sirohydrochlorin + S-Adenosyl-L-methionine <=> Cobalt-factor III + S-Adenosyl-L-homocysteine (R05808, EC 2.1.1.151). Catalysed by precorrin-2/cobalt-factor-2 C20-methyltransferase: OXU80_15690.
Step 5: Cobalt-factor III <=> Cobalt-precorrin 4. S-Adenosyl-L-methionine + Cobalt-factor III + Reduced acceptor <=> S-Adenosyl-L-homocysteine + Cobalt-precorrin 4 + Acceptor (R11580, EC 2.1.1.272). Catalysed by precorrin-3B C17-methyltransferase / cobalt-factor III methyltransferase: OXU80_15695.
Step 6: Cobalt-precorrin 4 <=> Cobalt-precorrin 5A. Cobalt-precorrin 4 + S-Adenosyl-L-methionine <=> Cobalt-precorrin 5A + S-Adenosyl-L-homocysteine (R05810, EC 2.1.1.271). Catalysed by precorrin-4/cobalt-precorrin-4 C11-methyltransferase: cobM (OXU80_15715).
Step 7: Cobalt-precorrin 5A <=> Cobalt-precorrin 5B. Cobalt-precorrin 5A + H2O <=> Cobalt-precorrin 5B + Acetaldehyde (R07772, EC 3.7.1.12). Catalysed by cobalt-precorrin 5A hydrolase: OXU80_15710.
Step 8: Cobalt-precorrin 5B <=> Cobalt-precorrin 6. Cobalt-precorrin 5B + S-Adenosyl-L-methionine <=> Cobalt-precorrin 6 + S-Adenosyl-L-homocysteine (R07773, EC 2.1.1.195). Catalysed by cobalt-precorrin-5B (C1)-methyltransferase: OXU80_15720.
Step 9: Cobalt-precorrin 6 <=> Cobalt-dihydro-precorrin 6. Cobalt-precorrin 6 + NADH + H+ <=> Cobalt-dihydro-precorrin 6 + NAD+ (R05812, EC 1.3.1.106). Catalysed by precorrin-6A/cobalt-precorrin-6A reductase: OXU80_15700.
Step 10: Cobalt-dihydro-precorrin 6 <=> Cobalt-precorrin 7. Cobalt-dihydro-precorrin 6 + S-Adenosyl-L-methionine <=> Cobalt-precorrin 7 + S-Adenosyl-L-homocysteine + CO2 (R07774, EC 2.1.1.196). Catalysed by precorrin-6B C5,15-methyltransferase / cobalt-precorrin-6B C5,C15-methyltransferase: cbiE (OXU80_15705).
Step 11: Cobalt-precorrin 7 <=> Cobalt-precorrin 8. Cobalt-precorrin 7 + S-Adenosyl-L-methionine <=> Cobalt-precorrin 8 + S-Adenosyl-L-homocysteine (R07775, EC 2.1.1.289). Catalysed by precorrin-6B C5,15-methyltransferase / cobalt-precorrin-6B C5,C15-methyltransferase: cbiE.
Step 12: Cobalt-precorrin 8 <=> Cobyrinate (R05814, EC 5.4.99.60). Catalysed by precorrin-8X/cobalt-precorrin-8 methylmutase: OXU80_04940, OXU80_15685.
Step 13: Cobyrinate <=> Cob(II)yrinate a,c diamide. Cobyrinate + 2 L-Glutamine + 2 ATP + 2 H2O <=> Cob(II)yrinate a,c diamide + 2 L-Glutamate + 2 ADP + 2 Orthophosphate (R05815, EC 6.3.5.11). Catalysed by cobyrinic acid a,c-diamide synthase: OXU80_15725.

## Reaction sequence 59 (genes listed for only part of it)
Step 1: GTP <=> Formamidopyrimidine nucleoside triphosphate. GTP + H2O <=> Formamidopyrimidine nucleoside triphosphate (R00428, EC 3.5.4.16). Catalysed by GTP cyclohydrolase IA: folE (OXU80_11390).
Step 2: Formamidopyrimidine nucleoside triphosphate <=> 2,5-Diaminopyrimidine nucleoside triphosphate. Formamidopyrimidine nucleoside triphosphate + H2O <=> 2,5-Diaminopyrimidine nucleoside triphosphate + Formate (R05046, EC 3.5.4.16). Catalysed by GTP cyclohydrolase IA: folE.
Step 3: 2,5-Diaminopyrimidine nucleoside triphosphate <=> 2,5-Diamino-6-(5'-triphosphoryl-3',4'-trihydroxy-2'-oxopentyl)-amino-4-oxopyrimidine (R05048, EC 3.5.4.16). Catalysed by GTP cyclohydrolase IA: folE.
Step 4: 2,5-Diamino-6-(5'-triphosphoryl-3',4'-trihydroxy-2'-oxopentyl)-amino-4-oxopyrimidine <=> 7,8-Dihydroneopterin 3'-triphosphate. 7,8-Dihydroneopterin 3'-triphosphate + H2O <=> 2,5-Diamino-6-(5'-triphosphoryl-3',4'-trihydroxy-2'-oxopentyl)-amino-4-oxopyrimidine (R04639, EC 3.5.4.16). Catalysed by GTP cyclohydrolase IA: folE.
Step 5: 7,8-Dihydroneopterin 3'-triphosphate <=> Dihydroneopterin phosphate. Reaction R04638. No gene is listed for this step.
Step 6: Dihydroneopterin phosphate <=> 7,8-Dihydroneopterin. Reaction R04621. No gene is listed for this step.
Alternative to steps 5-6: 7,8-Dihydroneopterin 3'-triphosphate <=> 7,8-Dihydroneopterin. 7,8-Dihydroneopterin 3'-triphosphate + 3 H2O <=> 7,8-Dihydroneopterin + 3 Orthophosphate (R04620, EC 3.1.3.1). Catalysed by alkaline phosphatase: OXU80_14105.
Step 7: 7,8-Dihydroneopterin <=> 6-(Hydroxymethyl)-7,8-dihydropterin. Reaction R03504. No gene is listed for this step.
Step 8: 6-(Hydroxymethyl)-7,8-dihydropterin <=> 6-Hydroxymethyl-7,8-dihydropterin diphosphate. ATP + 6-(Hydroxymethyl)-7,8-dihydropterin <=> AMP + 6-Hydroxymethyl-7,8-dihydropterin diphosphate (R03503, EC 2.7.6.3). Catalysed by 2-amino-4-hydroxy-6-hydroxymethyldihydropteridine diphosphokinase: folK (OXU80_10910).
Step 9: From the product of step 7: 6-(Hydroxymethyl)-7,8-dihydropterin <=> Dihydropteroate. 6-(Hydroxymethyl)-7,8-dihydropterin + 4-Aminobenzoate <=> Dihydropteroate + H2O (R03066, EC 2.5.1.15). Catalysed by dihydropteroate synthase: folP (OXU80_10905).
Step 10: From the product of step 8: 6-Hydroxymethyl-7,8-dihydropterin diphosphate <=> Dihydropteroate. 6-Hydroxymethyl-7,8-dihydropterin diphosphate + 4-Aminobenzoate <=> Diphosphate + Dihydropteroate (R03067, EC 2.5.1.15). Catalysed by dihydropteroate synthase: folP.
Step 11: Dihydropteroate <=> Dihydrofolate. ATP + Dihydropteroate + L-Glutamate <=> ADP + Orthophosphate + Dihydrofolate (R02237, EC 6.3.2.12, 6.3.2.17). Catalysed by dihydrofolate synthase / folylpolyglutamate synthase: OXU80_01775.
Step 12: Dihydrofolate <=> Tetrahydrofolate. Tetrahydrofolate + NAD+ <=> Dihydrofolate + NADH + H+ (R00936, EC 1.5.1.3). Catalysed by dihydrofolate reductase: OXU80_16605. Alternatively: Tetrahydrofolate + NADP+ <=> Dihydrofolate + NADPH + H+ (R00939, EC 1.5.1.3). Catalysed by dihydrofolate reductase: OXU80_16605.

## Reaction sequence 60 (genes listed for only part of it)
Step 1: Uroporphyrinogen III <=> Precorrin 2. Reaction R03194 (cysG), as in step 1 of reaction sequence 58.
Step 2: Precorrin 2 <=> Precorrin 3A. S-Adenosyl-L-methionine + Precorrin 2 <=> S-Adenosyl-L-homocysteine + Precorrin 3A + H+ (R03948, EC 2.1.1.130). Catalysed by precorrin-2/cobalt-factor-2 C20-methyltransferase: OXU80_15690.
Step 3: Precorrin 3A <=> Precorrin 3B. Precorrin 3A + Oxygen + NADH + H+ <=> Precorrin 3B + NAD+ + H2O (R05217, EC 1.14.13.83). Catalysed by precorrin-3B synthase: cobG (OXU80_15680).
Step 4: Precorrin 3B <=> Precorrin 4. S-Adenosyl-L-methionine + Precorrin 3B <=> S-Adenosyl-L-homocysteine + Precorrin 4 (R05180, EC 2.1.1.131). Catalysed by precorrin-3B C17-methyltransferase / cobalt-factor III methyltransferase: OXU80_15695.
Step 5: Precorrin 4 <=> Precorrin 5. S-Adenosyl-L-methionine + Precorrin 4 <=> S-Adenosyl-L-homocysteine + Precorrin 5 (R05181, EC 2.1.1.133). Catalysed by precorrin-4/cobalt-precorrin-4 C11-methyltransferase: cobM.
Step 6: Precorrin 5 <=> Precorrin 6X. Reaction R05219. No gene is listed for this step.
Step 7: Precorrin 6X <=> Precorrin 6Y. Precorrin 6Y + NADP+ <=> Precorrin 6X + NADPH + H+ (R05150, EC 1.3.1.54). Catalysed by precorrin-6A/cobalt-precorrin-6A reductase: OXU80_15700.
Step 8: Precorrin 6Y <=> Precorrin 8X. 2 S-Adenosyl-L-methionine + Precorrin 6Y <=> 2 S-Adenosyl-L-homocysteine + Precorrin 8X + CO2 (R05149, EC 2.1.1.132). Catalysed by precorrin-6B C5,15-methyltransferase / cobalt-precorrin-6B C5,C15-methyltransferase: cbiE.
Step 9: Precorrin 8X <=> Hydrogenobyrinate (R05177, EC 5.4.99.61). Catalysed by precorrin-8X/cobalt-precorrin-8 methylmutase: OXU80_04940, OXU80_15685.
Step 10: Hydrogenobyrinate <=> Hydrogenobyrinate a,c diamide. Hydrogenobyrinate + 2 L-Glutamine + 2 ATP + 2 H2O <=> Hydrogenobyrinate a,c diamide + 2 Orthophosphate + 2 L-Glutamate + 2 ADP (R05224, EC 6.3.5.9). Catalysed by cobyrinic acid a,c-diamide synthase: OXU80_15725.
Step 11: Hydrogenobyrinate a,c diamide <=> Cob(II)yrinate a,c diamide. Hydrogenobyrinate a,c diamide + Cobalt ion + ATP + H2O <=> Cob(II)yrinate a,c diamide + Orthophosphate + ADP + H+ (R05227, EC 6.6.1.2). Catalysed by cobaltochelatase CobN: cobN (OXU80_15675); cobaltochelatase CobS: cobS (OXU80_06635); cobaltochelatase CobT: cobT (OXU80_06625).

## Reaction sequence 61 (genes listed for only part of it)
Step 1: UDP-N-acetyl-alpha-D-glucosamine <=> UDP-3-O-(3-hydroxytetradecanoyl)-N-acetylglucosamine. (3R)-3-Hydroxytetradecanoyl-[acyl-carrier protein] + UDP-N-acetyl-alpha-D-glucosamine <=> Acyl-carrier protein + UDP-3-O-(3-hydroxytetradecanoyl)-N-acetylglucosamine (R04567, EC 2.3.1.129). Catalysed by UDP-N-acetylglucosamine acyltransferase: lpxA (OXU80_12030).
Step 2: UDP-3-O-(3-hydroxytetradecanoyl)-N-acetylglucosamine <=> UDP-3-O-(3-hydroxytetradecanoyl)-D-glucosamine. UDP-3-O-(3-hydroxytetradecanoyl)-N-acetylglucosamine + H2O <=> UDP-3-O-(3-hydroxytetradecanoyl)-D-glucosamine + Acetate (R04587, EC 3.5.1.108). Catalysed by UDP-3-O-[3-hydroxymyristoyl] N-acetylglucosamine deacetylase: lpxC (OXU80_16750).
Step 3: UDP-3-O-(3-hydroxytetradecanoyl)-D-glucosamine <=> UDP-2,3-bis(3-hydroxytetradecanoyl)glucosamine. UDP-3-O-(3-hydroxytetradecanoyl)-D-glucosamine + (3R)-3-Hydroxytetradecanoyl-[acyl-carrier protein] <=> UDP-2,3-bis(3-hydroxytetradecanoyl)glucosamine + Acyl-carrier protein (R04550, EC 2.3.1.191). Catalysed by UDP-3-O-[3-hydroxymyristoyl] glucosamine N-acyltransferase: lpxD (OXU80_12020).
Step 4: UDP-2,3-bis(3-hydroxytetradecanoyl)glucosamine <=> Lipid X. UDP-2,3-bis(3-hydroxytetradecanoyl)glucosamine + H2O <=> UMP + Lipid X (R04549, EC 3.6.1.54). Catalysed by UDP-2,3-diacylglucosamine hydrolase: lpxI (OXU80_12035).
Step 5: UDP-2,3-bis(3-hydroxytetradecanoyl)glucosamine + Lipid X <=> Lipid A disaccharide. UDP-2,3-bis(3-hydroxytetradecanoyl)glucosamine + Lipid X <=> UDP + Lipid A disaccharide (R04606, EC 2.4.1.182). Catalysed by lipid-A-disaccharide synthase: lpxB (OXU80_12040).
Step 6: Lipid A disaccharide <=> 2,3,2'3'-Tetrakis(3-hydroxytetradecanoyl)-D-glucosaminyl-1,6-beta-D-glucosamine 1,4'-bisphosphate. ATP + Lipid A disaccharide <=> ADP + 2,3,2'3'-Tetrakis(3-hydroxytetradecanoyl)-D-glucosaminyl-1,6-beta-D-glucosamine 1,4'-bisphosphate (R04657, EC 2.7.1.130). Catalysed by tetraacyldisaccharide 4'-kinase: lpxK (OXU80_23095).
Step 7: 2,3,2'3'-Tetrakis(3-hydroxytetradecanoyl)-D-glucosaminyl-1,6-beta-D-glucosamine 1,4'-bisphosphate <=> 3-Deoxy-D-manno-octulosonyl-lipid IV(A). 2,3,2'3'-Tetrakis(3-hydroxytetradecanoyl)-D-glucosaminyl-1,6-beta-D-glucosamine 1,4'-bisphosphate + CMP-3-deoxy-D-manno-octulosonate <=> 3-Deoxy-D-manno-octulosonyl-lipid IV(A) + CMP (R04658, EC 2.4.99.12). Catalysed by 3-deoxy-D-manno-octulosonic-acid transferase: OXU80_23100.
Step 8: 3-Deoxy-D-manno-octulosonyl-lipid IV(A) <=> KDO2-lipid IVA. 3-Deoxy-D-manno-octulosonyl-lipid IV(A) + CMP-3-deoxy-D-manno-octulosonate <=> KDO2-lipid IVA + CMP (R05074, EC 2.4.99.13). Catalysed by 3-deoxy-D-manno-octulosonic-acid transferase: OXU80_23100.
Step 9: KDO2-lipid IVA <=> Lauroyl-KDO2-lipid IV(A). Dodecanoyl-[acyl-carrier protein] + KDO2-lipid IVA <=> Lauroyl-KDO2-lipid IV(A) + Acyl-carrier protein (R05146, EC 2.3.1.241). Catalysed by Kdo2-lipid IVA lauroyltransferase/acyltransferase: OXU80_10415.
Step 10: Lauroyl-KDO2-lipid IV(A) <=> KDO2-lipid A. Reaction R05075. No gene is listed for this step.

## Reaction sequence 62 (genes listed for only part of it)
Step 1: L-Glutamate <=> L-Glutamyl-tRNA(Glu). tRNA(Glu) + L-Glutamate + ATP <=> L-Glutamyl-tRNA(Glu) + Diphosphate + AMP (R05578, EC 6.1.1.17). Catalysed by glutamyl-tRNA synthetase: gltX (OXU80_10825), gltX (OXU80_12050).
Step 2: L-Glutamyl-tRNA(Glu) <=> (S)-4-Amino-5-oxopentanoate. Reaction R04109. No gene is listed for this step.
Step 3: (S)-4-Amino-5-oxopentanoate <=> 5-Aminolevulinate. Reaction R02272. No gene is listed for this step.
Step 4: 5-Aminolevulinate <=> Porphobilinogen. 2 5-Aminolevulinate <=> Porphobilinogen + 2 H2O (R00036, EC 4.2.1.24). Catalysed by porphobilinogen synthase: hemB (OXU80_16370).
Step 5: Porphobilinogen <=> Hydroxymethylbilane. 4 Porphobilinogen + H2O <=> Hydroxymethylbilane + 4 Ammonia (R00084, EC 2.5.1.61). Catalysed by hydroxymethylbilane synthase: hemC (OXU80_22035).
Step 6: Hydroxymethylbilane <=> Uroporphyrinogen III. Hydroxymethylbilane <=> Uroporphyrinogen III + H2O (R03165, EC 4.2.1.75). Catalysed by uroporphyrinogen-III synthase: OXU80_22030.
Step 7: Uroporphyrinogen III <=> Coproporphyrinogen III. Uroporphyrinogen III <=> Coproporphyrinogen III + 4 CO2 (R03197, EC 4.1.1.37). Catalysed by uroporphyrinogen decarboxylase: hemE (OXU80_28305).
Step 8: Coproporphyrinogen III <=> Protoporphyrinogen IX. Coproporphyrinogen III + Oxygen <=> Protoporphyrinogen IX + 2 CO2 + 2 H2O (R03220, EC 1.3.3.3). Catalysed by coproporphyrinogen III oxidase: hemF (OXU80_07535). Alternatively: Coproporphyrinogen III + 2 S-Adenosyl-L-methionine <=> Protoporphyrinogen IX + 2 CO2 + 2 L-Methionine + 2 5'-Deoxyadenosine (R06895, EC 1.3.98.3). Catalysed by oxygen-independent coproporphyrinogen III oxidase: hemN (OXU80_04365), hemN (OXU80_19445).
Step 9: Protoporphyrinogen IX <=> Protoporphyrin. Protoporphyrinogen IX + 3 Acceptor <=> Protoporphyrin + 3 Reduced acceptor (R12605, EC 1.3.99.-). Catalysed by protoporphyrinogen IX oxidase: hemJ (OXU80_28310).
Step 10: Protoporphyrin <=> Heme. Protoporphyrin + Fe2+ <=> Heme + 2 H+ (R00310, EC 4.98.1.1). Catalysed by protoporphyrin/coproporphyrin ferrochelatase: hemH (OXU80_10205).

## Reaction sequence 63 (genes listed for only part of it)
Step 1: Cob(II)yrinate a,c diamide <=> Adenosyl cobyrinate a,c diamide. 2 ATP + 2 Cob(II)yrinate a,c diamide + [Reduced NADPH---hemoprotein reductase] <=> 2 Triphosphate + 2 Adenosyl cobyrinate a,c diamide + [Oxidized NADPH---hemoprotein reductase] (R12184, EC 2.5.1.17). Catalysed by cob(I)alamin adenosyltransferase: OXU80_06295; cob(I)alamin adenosyltransferase: cobO (OXU80_15640).
Step 2: Adenosyl cobyrinate a,c diamide <=> Adenosyl cobyrinate hexaamide. Adenosyl cobyrinate a,c diamide + 4 L-Glutamine + 4 ATP + 4 H2O <=> Adenosyl cobyrinate hexaamide + 4 L-Glutamate + 4 Orthophosphate + 4 ADP (R05225, EC 6.3.5.10). Catalysed by adenosylcobyric acid synthase: OXU80_15635.
Step 3: Adenosyl cobyrinate hexaamide <=> Adenosyl cobinamide. ATP + Adenosyl cobyrinate hexaamide + (R)-1-Aminopropan-2-ol <=> ADP + Orthophosphate + Adenosyl cobinamide (R07302, EC 6.3.1.10). Catalysed by cobalamin biosynthesis protein CobC: cobD (OXU80_15625); adenosylcobinamide-phosphate synthase: cbiB (OXU80_15630).
Step 4: Adenosyl cobinamide <=> Adenosyl cobinamide phosphate. Adenosyl cobinamide + ATP <=> Adenosyl cobinamide phosphate + ADP (R05221, EC 2.7.1.156). Catalysed by adenosylcobinamide kinase / adenosylcobinamide-phosphate guanylyltransferase: cobU (OXU80_15645). Alternatively: Adenosyl cobinamide + GTP <=> Adenosyl cobinamide phosphate + GDP (R06558, EC 2.7.1.156). Catalysed by adenosylcobinamide kinase / adenosylcobinamide-phosphate guanylyltransferase: cobU.
Alternative to steps 3-4: Adenosyl cobyrinate hexaamide <=> Adenosyl cobinamide phosphate. Adenosyl cobyrinate hexaamide + D-1-Aminopropan-2-ol O-phosphate + ATP <=> Adenosyl cobinamide phosphate + ADP + Orthophosphate (R06529, EC 6.3.1.10). Catalysed by cobalamin biosynthesis protein CobC: cobD; adenosylcobinamide-phosphate synthase: cbiB.
Step 5: Adenosyl cobinamide phosphate <=> Adenosine-GDP-cobinamide. Adenosyl cobinamide phosphate + GTP <=> Adenosine-GDP-cobinamide + Diphosphate (R05222, EC 2.7.7.62). Catalysed by adenosylcobinamide kinase / adenosylcobinamide-phosphate guanylyltransferase: cobU.
Step 6: New starting compound: Dimethylbenzimidazole <=> N1-(5-Phospho-alpha-D-ribosyl)-5,6-dimethylbenzimidazole. Nicotinate D-ribonucleotide + Dimethylbenzimidazole <=> Nicotinate + N1-(5-Phospho-alpha-D-ribosyl)-5,6-dimethylbenzimidazole + H+ (R04148, EC 2.4.2.21). Catalysed by nicotinate-nucleotide--dimethylbenzimidazole phosphoribosyltransferase: OXU80_04945, cobT (OXU80_15735).
Step 7: N1-(5-Phospho-alpha-D-ribosyl)-5,6-dimethylbenzimidazole <=> alpha-Ribazole. Reaction R04594. No gene is listed for this step.
Step 8: Adenosine-GDP-cobinamide + alpha-Ribazole <=> Cobamide coenzyme. Cobamide coenzyme + GMP <=> Adenosine-GDP-cobinamide + alpha-Ribazole (R05223, EC 2.7.8.26). Catalysed by adenosylcobinamide-GDP ribazoletransferase: OXU80_15730.

## Reaction sequence 64 (genes listed for only part of it)
Step 1: GTP <=> 2,5-Diamino-6-(5-phospho-D-ribosylamino)pyrimidin-4(3H)-one. GTP + 4 H2O <=> Formate + 2,5-Diamino-6-(5-phospho-D-ribosylamino)pyrimidin-4(3H)-one + 2 Orthophosphate (R00425, EC 3.5.4.25). Catalysed by 3,4-dihydroxy 2-butanone 4-phosphate synthase / GTP cyclohydrolase II: ribB (OXU80_08920).
Step 2: 2,5-Diamino-6-(5-phospho-D-ribosylamino)pyrimidin-4(3H)-one <=> 5-Amino-6-(5'-phosphoribosylamino)uracil. 2,5-Diamino-6-(5-phospho-D-ribosylamino)pyrimidin-4(3H)-one + H2O <=> 5-Amino-6-(5'-phosphoribosylamino)uracil + Ammonia (R03459, EC 3.5.4.26). Catalysed by diaminohydroxyphosphoribosylaminopyrimidine deaminase / 5-amino-6-(5-phosphoribosylamino)uracil reductase: ribD (OXU80_16340).
Step 3: 5-Amino-6-(5'-phosphoribosylamino)uracil <=> 5-Amino-6-(5'-phospho-D-ribitylamino)uracil. 5-Amino-6-(5'-phospho-D-ribitylamino)uracil + NADP+ <=> 5-Amino-6-(5'-phosphoribosylamino)uracil + NADPH + H+ (R03458, EC 1.1.1.193). Catalysed by diaminohydroxyphosphoribosylaminopyrimidine deaminase / 5-amino-6-(5-phosphoribosylamino)uracil reductase: ribD.
Step 4: 5-Amino-6-(5'-phospho-D-ribitylamino)uracil <=> 5-Amino-6-(1-D-ribitylamino)uracil. Reaction R07280. No gene is listed for this step.
Step 5: New starting compound: D-Ribulose 5-phosphate <=> L-3,4-Dihydroxybutan-2-one 4-phosphate. D-Ribulose 5-phosphate <=> L-3,4-Dihydroxybutan-2-one 4-phosphate + Formate (R07281, EC 4.1.99.12). Catalysed by 3,4-dihydroxy 2-butanone 4-phosphate synthase / GTP cyclohydrolase II: ribB.
Step 6: 5-Amino-6-(1-D-ribitylamino)uracil + L-3,4-Dihydroxybutan-2-one 4-phosphate <=> 6,7-Dimethyl-8-(D-ribityl)lumazine. 5-Amino-6-(1-D-ribitylamino)uracil + L-3,4-Dihydroxybutan-2-one 4-phosphate <=> 6,7-Dimethyl-8-(D-ribityl)lumazine + 2 H2O + Orthophosphate (R04457, EC 2.5.1.78). Catalysed by 6,7-dimethyl-8-ribityllumazine synthase: OXU80_16330.
Step 7: 6,7-Dimethyl-8-(D-ribityl)lumazine <=> Riboflavin. 2 6,7-Dimethyl-8-(D-ribityl)lumazine <=> Riboflavin + 5-Amino-6-(1-D-ribitylamino)uracil (R00066, EC 2.5.1.9). Catalysed by riboflavin synthase: OXU80_16335.
Step 8: Riboflavin <=> FMN. ATP + Riboflavin <=> ADP + FMN (R00549, EC 2.7.1.26). Catalysed by riboflavin kinase / FMN adenylyltransferase: OXU80_23180.
Step 9: FMN <=> FAD. ATP + FMN <=> Diphosphate + FAD (R00161, EC 2.7.7.2). Catalysed by riboflavin kinase / FMN adenylyltransferase: OXU80_23180.

## Reaction sequence 65
Step 1: ADP <=> dADP. dADP + Thioredoxin disulfide + H2O <=> Thioredoxin + ADP (R02017, EC 1.17.4.1). Catalysed by ribonucleoside-diphosphate reductase alpha chain: OXU80_13880.
Step 2: dADP <=> dATP. ATP + dADP <=> ADP + dATP (R01137, EC 2.7.4.6). Catalysed by nucleoside-diphosphate kinase: ndk.
Step 3: New starting compound: GDP <=> dGDP. dGDP + Thioredoxin disulfide + H2O <=> GDP + Thioredoxin (R02019, EC 1.17.4.1). Catalysed by ribonucleoside-diphosphate reductase alpha chain: OXU80_13880.
Step 4: dGDP <=> dGTP. ATP + dGDP <=> ADP + dGTP (R01857, EC 2.7.4.6). Catalysed by nucleoside-diphosphate kinase: ndk.
Step 5: New starting compound: CDP <=> dCDP. dCDP + Thioredoxin disulfide + H2O <=> Thioredoxin + CDP (R02024, EC 1.17.4.1). Catalysed by ribonucleoside-diphosphate reductase alpha chain: OXU80_13880.
Step 6: dCDP <=> dCTP. ATP + dCDP <=> ADP + dCTP (R02326, EC 2.7.4.6). Catalysed by nucleoside-diphosphate kinase: ndk.
Step 7: New starting compound: UDP <=> dUDP. dUDP + Thioredoxin disulfide + H2O <=> Thioredoxin + UDP (R02018, EC 1.17.4.1). Catalysed by ribonucleoside-diphosphate reductase alpha chain: OXU80_13880.
Step 8: dUDP <=> dUTP. ATP + dUDP <=> ADP + dUTP (R02331, EC 2.7.4.6). Catalysed by nucleoside-diphosphate kinase: ndk.

## Reaction sequence 66 (genes listed for only part of it)
Step 1: L-Aspartate <=> 4-Phospho-L-aspartate. Reaction R00480 (OXU80_05445), as in step 1 of reaction sequence 7.
Step 2: 4-Phospho-L-aspartate <=> L-Aspartate 4-semialdehyde. Reaction R02291 (OXU80_03220), as in step 2 of reaction sequence 7.
Step 3: L-Aspartate 4-semialdehyde <=> L-Homoserine. Reaction R01773 (OXU80_11220), as in step 3 of reaction sequence 17. Alternatively: Reaction R01775 (OXU80_11220), as in step 3 of reaction sequence 17.
Step 4: L-Homoserine <=> O-Succinyl-L-homoserine. Succinyl-CoA + L-Homoserine <=> CoA + O-Succinyl-L-homoserine (R01777, EC 2.3.1.46). Catalysed by homoserine O-acetyltransferase/O-succinyltransferase: OXU80_06515.
Step 5: O-Succinyl-L-homoserine <=> L-Cystathionine. Reaction R03260. No gene is listed for this step.
Step 6: From the product of step 3: L-Homoserine <=> O-Phospho-L-homoserine. Reaction R01771 (OXU80_02440), as in step 4 of reaction sequence 17.
Step 7: O-Phospho-L-homoserine <=> L-Cystathionine. Reaction R13363. No gene is listed for this step.
Step 8: L-Cystathionine <=> L-Homocysteine. L-Cystathionine + H2O <=> L-Homocysteine + Ammonia + Pyruvate (R01286, EC 4.4.1.13). Catalysed by cysteine-S-conjugate beta-lyase: metC (OXU80_11300).
Step 9: L-Homocysteine <=> L-Methionine. 5-Methyltetrahydrofolate + L-Homocysteine <=> Tetrahydrofolate + L-Methionine (R00946, EC 2.1.1.13). Catalysed by 5-methyltetrahydrofolate--homocysteine methyltransferase: OXU80_10340, bmt (OXU80_10400).

## Reaction sequence 67 (genes listed for only part of it)
Step 1: Malonyl-[acyl-carrier protein] <=> Malonyl-[acp] methyl ester. Reaction R09543. No gene is listed for this step.
Step 2: Malonyl-[acp] methyl ester <=> 3-Ketoglutaryl-[acp] methyl ester. Malonyl-[acp] methyl ester + Malonyl-[acyl-carrier protein] <=> 3-Ketoglutaryl-[acp] methyl ester + CO2 + Acyl-carrier protein (R10115, EC 2.3.1.179, 2.3.1.41). Catalysed by 3-oxoacyl-[acyl-carrier-protein] synthase I: fabB; 3-oxoacyl-[acyl-carrier-protein] synthase II: fabF, OXU80_10425, OXU80_10430.
Step 3: 3-Ketoglutaryl-[acp] methyl ester <=> 3-Hydroxyglutaryl-[acp] methyl ester. 3-Ketoglutaryl-[acp] methyl ester + NADPH + H+ <=> 3-Hydroxyglutaryl-[acp] methyl ester + NADP+ (R10116, EC 1.1.1.100). Catalysed by 3-oxoacyl-[acyl-carrier protein] reductase: OXU80_05200, OXU80_05580, fabG, OXU80_10715, OXU80_25750.
Step 4: 3-Hydroxyglutaryl-[acp] methyl ester <=> Enoylglutaryl-[acp] methyl ester. 3-Hydroxyglutaryl-[acp] methyl ester <=> Enoylglutaryl-[acp] methyl ester + H2O (R10117, EC 4.2.1.59). Catalysed by 3-hydroxyacyl-[acyl-carrier-protein] dehydratase: fabZ.

This pathway is Metabolic pathways - Antarcticirhabdus aurantiaca.
KEGG pathway jav01100
